A KEGG organism pathway
Organism: Vulpes lagopus (Arctic fox) (Eukaryotes > Animals > Mammals > Carnivora) (part 9 of 15)
Genes are placed on KEGG's reference pathway by orthology. The organism may not use every step.

[Further reactions]
  (S)-Methylmalonate semialdehyde <=> L-3-Aminoisobutanoate. L-3-Aminoisobutanoate + 2-Oxoglutarate <=> (S)-Methylmalonate semialdehyde + L-Glutamate (R04188, EC 2.6.1.22). Catalysed by 4-aminobutyrate aminotransferase / (S)-3-amino-2-methylpropionate transaminase: ABAT.
  2-Methylpropanoyl-CoA <=> [Dihydrolipoyllysine-residue (2-methylpropanoyl)transferase] S-(2-methylpropanoyl)dihydrolipoyllysine. 2-Methylpropanoyl-CoA + Enzyme N6-(dihydrolipoyl)lysine <=> CoA + [Dihydrolipoyllysine-residue (2-methylpropanoyl)transferase] S-(2-methylpropanoyl)dihydrolipoyllysine (R02662, EC 2.3.1.168). Catalysed by 2-oxoisovalerate dehydrogenase E2 component (dihydrolipoyl transacylase): DBT.
  (9Z,12Z,15Z)-Octadecatrienoic acid <=> Phosphatidylcholine. Phosphatidylcholine + H2O <=> 1-Acyl-sn-glycero-3-phosphocholine + (9Z,12Z,15Z)-Octadecatrienoic acid (R07859, EC 3.1.1.4). Catalysed by secretory phospholipase A2: PLA2G3 (121475358), PLA2G1B (121475858), PLA2G12B (121486350), 121488235, PLA2G12A (121493163), PLA2G2F (121496524), 121496530, PLA2G2C (121496555), 121496628, 121498109; phospholipase B1, membrane-associated: PLB1 (121491875); cytosolic phospholipase A2: PLA2G4A (121473357), PLA2G4F (121477473), 121484241, PLA2G4D (121485280), PLA2G4E (121485788); calcium-independent phospholipase A2: PLA2G6 (121491290); HRAS-like suppressor 3: 121471756, PLAAT3 (121501811).
  Phosphatidylcholine <=> Phosphatidate. Phosphatidylcholine + H2O <=> Phosphatidate + Choline (R01310, EC 3.1.4.4). Catalysed by phospholipase D1/2: PLD1 (121477350), PLD2 (121500703); phospholipase D3/4: PLD3 (121484015), PLD4 (121493421).
  Phosphatidylcholine <=> Phosphatidylserine. Phosphatidylcholine + L-Serine <=> Phosphatidylserine + Choline (R07377). Catalysed by phosphatidylserine synthase 1: PTDSS1 (121498841).
  (9Z,12Z,15Z)-Octadecatrienoic acid <=> Phosphatidylcholine. Phosphatidylcholine + H2O <=> 2-Acyl-sn-glycero-3-phosphocholine + (9Z,12Z,15Z)-Octadecatrienoic acid (R07860, EC 3.1.1.32). Catalysed by HRAS-like suppressor 3: 121471756, PLAAT3.
  Phenylpyruvate <=> 2-Hydroxyphenylacetate. Phenylpyruvate + Oxygen <=> 2-Hydroxyphenylacetate + CO2 (R01372, EC 1.13.11.27). Catalysed by 4-hydroxyphenylpyruvate dioxygenase: HPD.
  Phenylpyruvate <=> 2-Hydroxy-3-phenylpropenoate (R01378, EC 5.3.2.1). Catalysed by phenylpyruvate tautomerase: MIF (121475616).
  L-Phenylalanine <=> Phenylpyruvate. L-Phenylalanine + H2O + Oxygen <=> Phenylpyruvate + Ammonia + Hydrogen peroxide (R00689, EC 1.4.3.2). Catalysed by L-amino-acid oxidase: IL4I1, 121481065.
  Phenylacetic acid <=> Phenylacetaldehyde. Phenylacetaldehyde + NAD+ + H2O <=> Phenylacetic acid + NADH + H+ (R02536, EC 1.2.1.5). Catalysed by aldehyde dehydrogenase (NAD(P)+): ALDH3B2, ALDH3B1, ALDH3A1.
  Phenylacetic acid <=> Phenylacetaldehyde. Phenylacetaldehyde + NADP+ + H2O <=> Phenylacetic acid + NADPH + H+ (R02537, EC 1.2.1.5). Catalysed by aldehyde dehydrogenase (NAD(P)+): ALDH3B2, ALDH3B1, ALDH3A1.
  3-Fumarylpyruvate <=> Fumarate + Pyruvate. 3-Fumarylpyruvate + H2O <=> Fumarate + Pyruvate (R01085, EC 3.7.1.5). Catalysed by acylpyruvate hydrolase: FAHD1 (121486525).
  Gentisate aldehyde <=> 2,5-Dihydroxybenzoate. 2,5-Dihydroxybenzoate + Hydrogen peroxide <=> Gentisate aldehyde + Oxygen + H2O (R02657, EC 1.2.3.1). Catalysed by aldehyde oxidase: 121480502, 121480828.
  L-Phenylalanine <=> Phenethylamine. L-Phenylalanine <=> Phenethylamine + CO2 (R00699, EC 4.1.1.28). Catalysed by aromatic-L-amino-acid/L-tryptophan decarboxylase: DDC.
  L-Phenylalanine <=> L-Tyrosine. Tetrahydrobiopterin + L-Phenylalanine + Oxygen <=> Dihydrobiopterin + L-Tyrosine + H2O (R01795, EC 1.14.16.1). Catalysed by phenylalanine-4-hydroxylase: PAH (121481149).
  L-Tyrosine + 3,4-Dihydroxy-L-phenylalanine <=> Dopaquinone. 3,4-Dihydroxy-L-phenylalanine + L-Tyrosine + Oxygen <=> Dopaquinone + 3,4-Dihydroxy-L-phenylalanine + H2O (R02078, EC 1.14.18.1). Catalysed by tyrosinase: TYR.
  3-(4-Hydroxyphenyl)pyruvate <=> 2-Hydroxy-3-(4-hydroxyphenyl)propenoate (R03342, EC 5.3.2.1). Catalysed by phenylpyruvate tautomerase: MIF.
  4-Hydroxyphenylacetaldehyde <=> 4-Hydroxyphenylacetate. 4-Hydroxyphenylacetaldehyde + NAD+ + H2O <=> 4-Hydroxyphenylacetate + NADH + H+ (R02695, EC 1.2.1.5). Catalysed by aldehyde dehydrogenase (NAD(P)+): ALDH3B2, ALDH3B1, ALDH3A1.
  4-Hydroxyphenylacetaldehyde <=> 4-Hydroxyphenylacetate. 4-Hydroxyphenylacetaldehyde + NADP+ + H2O <=> 4-Hydroxyphenylacetate + NADPH + H+ (R02697, EC 1.2.1.5). Catalysed by aldehyde dehydrogenase (NAD(P)+): ALDH3B2, ALDH3B1, ALDH3A1.
  Mandelonitrile <=> Prunasin. Prunasin + H2O <=> Mandelonitrile + D-Glucose (R02558, EC 3.2.1.21). Catalysed by beta-glucosidase: 121489616.
  Prunasin <=> Amygdalin. Prunasin + D-Glucose <=> Amygdalin + H2O (R02985, EC 3.2.1.21). Catalysed by beta-glucosidase: 121489616.
  Quercetin <=> Isoquercitrin. Isoquercitrin + H2O <=> Quercetin + beta-D-Glucose (R13065, EC 3.2.1.21). Catalysed by beta-glucosidase: 121489616.
  4-Coumaryl alcohol <=> p-Hydroxyphenyl lignin (R04007, EC 1.11.1.7). Catalysed by peroxiredoxin 6: PRDX6 (121500379).
  Coniferyl alcohol <=> Guaiacyl lignin (R02596, EC 1.11.1.7). Catalysed by peroxiredoxin 6: PRDX6.
  Sinapyl alcohol <=> Syringyl lignin (R03919, EC 1.11.1.7). Catalysed by peroxiredoxin 6: PRDX6.
  cis-Aconitate <=> Itaconate. cis-Aconitate <=> Itaconate + CO2 (R02243, EC 4.1.1.6). Catalysed by aconitate decarboxylase: ACOD1 (121476888).
  Citrate <=> beta-Citryl-L-glutamate. ATP + Citrate + L-Glutamate <=> ADP + Orthophosphate + beta-Citryl-L-glutamate (R10677, EC 6.3.1.17). Catalysed by beta-citrylglutamate/N-acetylaspartylglutamate synthase: RIMKLB (121479857).
  3-Phospho-D-glyceroyl phosphate <=> 2,3-Bisphospho-D-glycerate (R01662, EC 5.4.2.4). Catalysed by bisphosphoglycerate/phosphoglycerate mutase: BPGM.
  2,3-Bisphospho-D-glycerate <=> 3-Phospho-D-glycerate. 2,3-Bisphospho-D-glycerate + Protein histidine <=> 3-Phospho-D-glycerate + Protein N(tau)-phospho-L-histidine (R01516, EC 5.4.2.11). Catalysed by bisphosphoglycerate/phosphoglycerate mutase: BPGM.
  2,3-Bisphospho-D-glycerate <=> 2-Phospho-D-glycerate. 2,3-Bisphospho-D-glycerate + H2O <=> 2-Phospho-D-glycerate + Orthophosphate (R09532, EC 3.1.3.80). Catalysed by multiple inositol-polyphosphate phosphatase / 2,3-bisphosphoglycerate 3-phosphatase: MINPP1 (121475661).
  D-Ribulose 5-phosphate <=> D-Ribulose. ATP + D-Ribulose <=> ADP + D-Ribulose 5-phosphate (R01526, EC 2.7.1.47). Catalysed by D-ribulokinase: FGGY (121499949).
  GTP <=> GMP. GTP + H2O <=> GMP + Diphosphate (R00426, EC 3.6.1.9). Catalysed by ectonucleotide pyrophosphatase/phosphodiesterase family member 1/3: ENPP1, 121491391.
  GMP <=> GDP. GDP + H2O <=> GMP + Orthophosphate (R00328, EC 3.6.1.5, 3.6.1.6). Catalysed by apyrase: ENTPD8, ENTPD3, ENTPD1; ectonucleoside triphosphate diphosphohydrolase 5/6: ENTPD6 (121478911), ENTPD5 (121493073); ectonucleoside triphosphate diphosphohydrolase 4: ENTPD4 (121497306).
  GDP <=> GTP. GTP + H2O <=> GDP + Orthophosphate (R00335, EC 3.6.1.5). Catalysed by apyrase: ENTPD8, ENTPD3, ENTPD1.
  Guanosine 3'-diphosphate 5'-triphosphate <=> Guanosine 3',5'-bis(diphosphate). Guanosine 3'-diphosphate 5'-triphosphate + H2O <=> Guanosine 3',5'-bis(diphosphate) + Orthophosphate (R03409, EC 3.6.1.11). Catalysed by exopolyphosphatase: PRUNE1 (121490863).
  Guanosine 3',5'-bis(diphosphate) <=> GDP. Guanosine 3',5'-bis(diphosphate) + H2O <=> GDP + Diphosphate (R00336, EC 3.1.7.2). Catalysed by guanosine-3',5'-bis(diphosphate) 3'-pyrophosphohydrolase: HDDC3 (121488994).
  GDP <=> GTP. GTP + Pyruvate <=> GDP + Phosphoenolpyruvate (R00430, EC 2.7.1.40). Catalysed by pyruvate kinase: 121477875, PKM; pyruvate kinase isozymes R/L: PKLR.
  GTP <=> 3',5'-Cyclic GMP. GTP <=> 3',5'-Cyclic GMP + Diphosphate (R00434, EC 4.6.1.1, 4.6.1.2). Catalysed by adenylate cyclase 1: ADCY1 (121490100), 121492610; adenylate cyclase 2: ADCY2 (121477531); adenylate cyclase 3: ADCY3 (121491160); adenylate cyclase 4: ADCY4 (121493259); adenylate cyclase 5: ADCY5 (121501047); adenylate cyclase 6: ADCY6 (121479760); adenylate cyclase 7: ADCY7 (121497930); adenylate cyclase 8: ADCY8 (121498514); adenylate cyclase 9: ADCY9 (121486234); adenylate cyclase 10: 121474318, ADCY10 (121495778); guanylate cyclase soluble subunit alpha: GUCY1A1 (121481102), GUCY1A2 (121499617); guanylate cyclase soluble subunit beta: 121476933, GUCY1B1 (121481575); heat-stable enterotoxin receptor: GUCY2C (121480133); guanylate cyclase 2D/E: 121476182, GUCY2D (121499354); guanylate cyclase 2F: GUCY2F (121483423); atrial natriuretic peptide receptor 1: NPR1 (121491576); atrial natriuretic peptide receptor 2: NPR2 (121494419).
  3',5'-Cyclic GMP <=> GMP. 3',5'-Cyclic GMP + H2O <=> GMP (R01234, EC 3.1.4.17, 3.1.4.35). Catalysed by rod cGMP-specific 3',5'-cyclic phosphodiesterase subunit alpha: PDE6A (121487636); cGMP-inhibited 3',5'-cyclic phosphodiesterase B: PDE3B (121476440); dual 3',5'-cyclic-AMP and -GMP phosphodiesterase 11: PDE11A (121471704); calcium/calmodulin-dependent 3',5'-cyclic nucleotide phosphodiesterase: PDE1C (121475042), PDE1B (121479959), PDE1A (121501536); rod cGMP-specific 3',5'-cyclic phosphodiesterase subunit beta: PDE6B (121489520); cone cGMP-specific 3',5'-cyclic phosphodiesterase subunit alpha': PDE6C (121484497); retinal rod rhodopsin-sensitive cGMP 3',5'-cyclic phosphodiesterase subunit delta: 121475922, PDE6D (121497071); retinal rod rhodopsin-sensitive cGMP 3',5'-cyclic phosphodiesterase subunit gamma: PDE6G (121473500); retinal cone rhodopsin-sensitive cGMP 3',5'-cyclic phosphodiesterase subunit gamma: PDE6H (121480413); high affinity cGMP-specific 3',5'-cyclic phosphodiesterase 9: PDE9A (121479437); cGMP-specific 3',5'-cyclic phosphodiesterase: PDE5A (121493225); cGMP-dependent 3',5'-cyclic phosphodiesterase: PDE2A (121476299); cAMP and cAMP-inhibited cGMP 3',5'-cyclic phosphodiesterase 10: PDE10A (121476059); cGMP-inhibited 3',5'-cyclic phosphodiesterase A: PDE3A (121479982).
  Guanine <=> GMP. GMP + Diphosphate <=> Guanine + 5-Phospho-alpha-D-ribose 1-diphosphate (R01229, EC 2.4.2.8). Catalysed by hypoxanthine phosphoribosyltransferase: 121472626, HPRT1 (121483523).
  Xanthine <=> Xanthosine 5'-phosphate. Xanthosine 5'-phosphate + Diphosphate <=> Xanthine + 5-Phospho-alpha-D-ribose 1-diphosphate (R02142, EC 2.4.2.8). Catalysed by hypoxanthine phosphoribosyltransferase: 121472626, HPRT1.
  Xanthosine 5'-phosphate <=> Xanthosine. Xanthosine 5'-phosphate + H2O <=> Xanthosine + Orthophosphate (R02719, EC 3.1.3.5). Catalysed by 5'-nucleotidase: NT5C, NT5C1A, NT5C2, NT5C1B, NT5M; 5'-nucleotidase: NT5E.
  Xanthosine <=> Xanthine. Xanthosine + Orthophosphate <=> Xanthine + alpha-D-Ribose 1-phosphate (R02297, EC 2.4.2.1). Catalysed by purine-nucleoside phosphorylase: PNP.
  1-Methylxanthine <=> 1,7-Dimethylxanthine. 1,7-Dimethylxanthine <=> 1-Methylxanthine (R07943, EC 1.14.14.1). Catalysed by cytochrome P450 family 1 subfamily A2: 121484959.
  1,7-Dimethylxanthine <=> 1,7-Dimethyluric acid (R07945, EC 1.14.14.1). Catalysed by cytochrome P450 family 1 subfamily A2: 121484959.
  1,7-Dimethylxanthine <=> 1,7-Dimethyluric acid. 1,7-Dimethylxanthine + Oxygen + H2O <=> 1,7-Dimethyluric acid + Hydrogen peroxide (R07977, EC 1.17.3.2). Catalysed by xanthine dehydrogenase/oxidase: XDH.
  dGTP <=> dGMP. dGTP + H2O <=> dGMP + Diphosphate (R01855, EC 3.6.1.-). Catalysed by XTP/dITP diphosphohydrolase: ITPA (121478125).
  Deoxyguanosine <=> dGMP. ATP + Deoxyguanosine <=> ADP + dGMP (R01967, EC 2.7.1.113). Catalysed by deoxycitidine/deoxyadenosine/deoxyguanosine kinase: DCK (121472545); deoxyguanosine kinase: DGUOK (121491903).
  Deoxyguanosine <=> dGMP. dGMP + H2O <=> Deoxyguanosine + Orthophosphate (R01968, EC 3.1.3.5, 3.1.3.89). Catalysed by 5'-nucleotidase: NT5C, NT5C1A, NT5C2, NT5C1B, NT5M; 5'-deoxynucleotidase: HDDC2 (121485702); 5'-nucleotidase: NT5E.
  Deoxyguanosine <=> Guanine. Deoxyguanosine + Orthophosphate <=> Guanine + 2-Deoxy-D-ribose 1-phosphate (R01969, EC 2.4.2.1). Catalysed by purine-nucleoside phosphorylase: PNP.
  Dihydrofolate <=> Folate. Dihydrofolate + NAD+ <=> Folate + NADH + H+ (R02235, EC 1.5.1.3). Catalysed by dihydrofolate reductase: DHFR, 121500918.
  Folate <=> Tetrahydrofolate. Tetrahydrofolate + 2 NAD+ <=> Folate + 2 NADH + 2 H+ (R00937, EC 1.5.1.3). Catalysed by dihydrofolate reductase: DHFR, 121500918.
  Tetrahydrofolate <=> 10-Formyltetrahydrofolate. 10-Formyltetrahydrofolate + NADP+ + H2O <=> Tetrahydrofolate + CO2 + NADPH + H+ (R00941, EC 1.5.1.6). Catalysed by formyltetrahydrofolate dehydrogenase: ALDH1L2 (121492117), ALDH1L1 (121494574).
  5,10-Methylenetetrahydrofolate <=> 5-Methyltetrahydrofolate. 5-Methyltetrahydrofolate + NADP+ <=> 5,10-Methylenetetrahydrofolate + NADPH + H+ (R01224, EC 1.5.1.53). Catalysed by methylenetetrahydrofolate reductase (NADPH): MTHFR (121496764).
  Tetrahydrofolate <=> Folinic acid. Folinic acid + L-Glutamate <=> Tetrahydrofolate + N-Formyl-L-glutamate (R03189, EC 2.1.2.5). Catalysed by glutamate formiminotransferase / formiminotetrahydrofolate cyclodeaminase: FTCD.
  Folinic acid <=> 5,10-Methenyltetrahydrofolate. ATP + Folinic acid + H+ <=> ADP + Orthophosphate + 5,10-Methenyltetrahydrofolate (R02301, EC 6.3.3.2). Catalysed by 5-formyltetrahydrofolate cyclo-ligase: MTHFS (121489853).
  5,10-Methenyltetrahydrofolate <=> 5-Formiminotetrahydrofolate. 5-Formiminotetrahydrofolate + H+ <=> 5,10-Methenyltetrahydrofolate + Ammonia (R02302, EC 4.3.1.4). Catalysed by glutamate formiminotransferase / formiminotetrahydrofolate cyclodeaminase: FTCD.
  Tetrahydrofolate <=> 10-Formyltetrahydrofolate. L-Methionyl-tRNA + 10-Formyltetrahydrofolate <=> Tetrahydrofolate + N-Formylmethionyl-tRNA (R03940, EC 2.1.2.9). Catalysed by methionyl-tRNA formyltransferase: MTFMT (121485704).
  Tetrahydrofolate <=> 5,10-Methenyltetrahydrofolate. 5'-Phosphoribosylglycinamide + 5,10-Methenyltetrahydrofolate + H2O <=> 5'-Phosphoribosyl-N-formylglycinamide + Tetrahydrofolate (R04326, EC 2.1.2.2). Catalysed by phosphoribosylamine--glycine ligase / phosphoribosylglycinamide formyltransferase / phosphoribosylformylglycinamidine cyclo-ligase: GART.
  Folate <=> Tetrahydrofolate. Tetrahydrofolate + 2 NADP+ <=> Folate + 2 NADPH + 2 H+ (R00940, EC 1.5.1.3). Catalysed by dihydrofolate reductase: DHFR, 121500918.
  Dihydrofolate <=> Folate. Dihydrofolate + NADP+ <=> Folate + NADPH + H+ (R02236, EC 1.5.1.3). Catalysed by dihydrofolate reductase: DHFR, 121500918.
  L-Methionine <=> 4-Methylthio-2-oxobutanoic acid. L-Methionine + H2O + Oxygen <=> 4-Methylthio-2-oxobutanoic acid + Ammonia + Hydrogen peroxide (R00648, EC 1.4.3.2). Catalysed by L-amino-acid oxidase: IL4I1, 121481065.
  Methanethiol <=> Hydrogen sulfide. Methanethiol + Oxygen + H2O <=> Hydrogen sulfide + Formaldehyde + Hydrogen peroxide (R01851, EC 1.8.3.4). Catalysed by methanethiol oxidase: SELENBP1 (121491626).
  Thiosulfate <=> Sulfite. Thiosulfate + Cyanide ion <=> Sulfite + Thiocyanate (R01931, EC 2.8.1.1). Catalysed by thiosulfate/3-mercaptopyruvate sulfurtransferase: TST, MPST.
  ADP <=> AMP. ADP + H2O <=> AMP + Orthophosphate (R00122, EC 3.6.1.5). Catalysed by apyrase: ENTPD8, ENTPD3, ENTPD1.
  AMP <=> Adenosine. ATP + Adenosine <=> ADP + AMP (R00185, EC 2.7.1.20). Catalysed by adenosine kinase: ADK (121487223).
  Adenosine <=> Adenine. Adenosine + Orthophosphate <=> Adenine + alpha-D-Ribose 1-phosphate (R01561, EC 2.4.2.1). Catalysed by purine-nucleoside phosphorylase: PNP; purine-nucleoside/S-methyl-5'-thioadenosine phosphorylase / adenosine deaminase: LACC1.
  AMP <=> Adenine. AMP + Diphosphate <=> Adenine + 5-Phospho-alpha-D-ribose 1-diphosphate (R00190, EC 2.4.2.7). Catalysed by adenine phosphoribosyltransferase: APRT (121500811).
  P1,P4-Bis(5'-adenosyl)tetraphosphate <=> ATP. P1,P4-Bis(5'-adenosyl)tetraphosphate + H2O <=> ATP + AMP (R00184, EC 3.6.1.17). Catalysed by bis(5'-nucleosidyl)-tetraphosphatase: NUDT2 (121495458).
  ATP <=> AMP. ATP + H2O <=> AMP + Diphosphate (R00087, EC 3.6.1.9). Catalysed by ectonucleotide pyrophosphatase/phosphodiesterase family member 1/3: ENPP1, 121491391.
  ATP <=> 3',5'-Cyclic AMP. ATP <=> 3',5'-Cyclic AMP + Diphosphate (R00089, EC 4.6.1.1). Catalysed by adenylate cyclase 1: ADCY1, 121492610; adenylate cyclase 2: ADCY2; adenylate cyclase 3: ADCY3; adenylate cyclase 4: ADCY4; adenylate cyclase 5: ADCY5; adenylate cyclase 6: ADCY6; adenylate cyclase 7: ADCY7; adenylate cyclase 8: ADCY8; adenylate cyclase 9: ADCY9; adenylate cyclase 10: 121474318, ADCY10.
  3',5'-Cyclic AMP <=> AMP. 3',5'-Cyclic AMP + H2O <=> AMP (R00191, EC 3.1.4.17, 3.1.4.53). Catalysed by cAMP-specific phosphodiesterase 4: PDE4A (121495292), PDE4C (121495843), PDE4D (121496801), PDE4B (121500058); cGMP-inhibited 3',5'-cyclic phosphodiesterase B: PDE3B; dual 3',5'-cyclic-AMP and -GMP phosphodiesterase 11: PDE11A; calcium/calmodulin-dependent 3',5'-cyclic nucleotide phosphodiesterase: PDE1C, PDE1B, PDE1A; cGMP-dependent 3',5'-cyclic phosphodiesterase: PDE2A; high affinity cAMP-specific 3',5'-cyclic phosphodiesterase 7: PDE7B (121482902), PDE7A (121498648); high affinity cAMP-specific and IBMX-insensitive 3',5'-cyclic phosphodiesterase 8: PDE8B (121489380), PDE8A (121490144); cAMP and cAMP-inhibited cGMP 3',5'-cyclic phosphodiesterase 10: PDE10A; cGMP-inhibited 3',5'-cyclic phosphodiesterase A: PDE3A.
  dATP <=> dADP. dATP + Pyruvate <=> dADP + Phosphoenolpyruvate (R01138, EC 2.7.1.40). Catalysed by pyruvate kinase: 121477875, PKM; pyruvate kinase isozymes R/L: PKLR.
  dADP <=> dAMP. ATP + dAMP <=> ADP + dADP (R01547, EC 2.7.4.3). Catalysed by adenylate kinase: AK1, AK8, AK5, AK7, 121494330, AK2, AK4; adenylate kinase: 121487790, 121492395, AK6; adenylate/nucleoside-diphosphate kinase: AK9.
  dAMP <=> Deoxyadenosine. dAMP + H2O <=> Deoxyadenosine + Orthophosphate (R02088, EC 3.1.3.5, 3.1.3.89). Catalysed by 5'-nucleotidase: NT5C, NT5C1A, NT5C2, NT5C1B, NT5M; 5'-deoxynucleotidase: HDDC2; 5'-nucleotidase: NT5E.
  Deoxyadenosine <=> Deoxyinosine. Deoxyadenosine + H2O <=> Deoxyinosine + Ammonia (R02556, EC 3.5.4.4). Catalysed by adenosine deaminase: ADA; adenosine deaminase CECR1: ADA2.
  Deoxyadenosine <=> Adenine. Deoxyadenosine + Orthophosphate <=> Adenine + 2-Deoxy-D-ribose 1-phosphate (R02557, EC 2.4.2.1). Catalysed by purine-nucleoside phosphorylase: PNP.
  dAMP <=> Deoxyadenosine. ATP + Deoxyadenosine <=> ADP + dAMP (R02089, EC 2.7.1.76). Catalysed by deoxycitidine/deoxyadenosine/deoxyguanosine kinase: DCK.
  Sulfite <=> Sulfate. Sulfite + Oxygen + H2O <=> Sulfate + Hydrogen peroxide (R00533, EC 1.8.3.1). Catalysed by sulfite oxidase: SUOX (121491262).
  Hydrogen sulfide <=> S-Sulfanylglutathione. Hydrogen sulfide + Glutathione + Quinone <=> S-Sulfanylglutathione + Hydroquinone (R11929, EC 1.8.5.8). Catalysed by eukaryotic sulfide quinone oxidoreductase: SQOR (121484044).
  S-Sulfanylglutathione <=> Sulfite. S-Sulfanylglutathione + Oxygen + H2O <=> Glutathione + Sulfite (R08678, EC 1.13.11.18). Catalysed by sulfur dioxygenase: ETHE1 (121485614).
  Cob(I)yrinate a,c diamide <=> Adenosyl cobyrinate a,c diamide. Cob(I)yrinate a,c diamide + ATP <=> Adenosyl cobyrinate a,c diamide + Triphosphate (R05220, EC 2.5.1.17). Catalysed by cob(I)alamin adenosyltransferase: MMAB.
  1-(5'-Phosphoribosyl)-5-amino-4-imidazolecarboxamide <=> 5-Amino-4-imidazolecarboxyamide. 1-(5'-Phosphoribosyl)-5-amino-4-imidazolecarboxamide + Diphosphate <=> 5-Amino-4-imidazolecarboxyamide + 5-Phospho-alpha-D-ribose 1-diphosphate (R04378, EC 2.4.2.7). Catalysed by adenine phosphoribosyltransferase: APRT.
  Hypoxanthine <=> Deoxyinosine. Deoxyinosine + Orthophosphate <=> Hypoxanthine + 2-Deoxy-D-ribose 1-phosphate (R02748, EC 2.4.2.1). Catalysed by purine-nucleoside phosphorylase: PNP.
  IMP <=> Hypoxanthine. IMP + Diphosphate <=> Hypoxanthine + 5-Phospho-alpha-D-ribose 1-diphosphate (R01132, EC 2.4.2.8). Catalysed by hypoxanthine phosphoribosyltransferase: 121472626, HPRT1.
  IMP <=> GMP. IMP + Ammonia + NADP+ <=> GMP + NADPH + H+ (R01134, EC 1.7.1.7). Catalysed by GMP reductase: GMPR2 (121493173), GMPR (121500413).
  Dimethylallyl diphosphate <=> tRNA containing 6-isopentenyladenosine. Dimethylallyl diphosphate + tRNA adenine <=> Diphosphate + tRNA containing 6-isopentenyladenosine (R01122, EC 2.5.1.75). Catalysed by tRNA dimethylallyltransferase: TRIT1 (121481472).
  3-Methyl-2-oxobutanoic acid <=> [Dihydrolipoyllysine-residue (2-methylpropanoyl)transferase] S-(2-methylpropanoyl)dihydrolipoyllysine. 3-Methyl-2-oxobutanoic acid + Enzyme N6-(lipoyl)lysine <=> [Dihydrolipoyllysine-residue (2-methylpropanoyl)transferase] S-(2-methylpropanoyl)dihydrolipoyllysine + CO2 (R01701, EC 1.2.4.4). Catalysed by 2-oxoisovalerate dehydrogenase E1 component subunit alpha: BCKDHA; 2-oxoisovalerate dehydrogenase E1 component subunit beta: BCKDHB.
  2-Oxobutanoate <=> 2-(alpha-Hydroxypropyl)thiamine diphosphate. 2-Oxobutanoate + Thiamin diphosphate <=> 2-(alpha-Hydroxypropyl)thiamine diphosphate + CO2 (R10996, EC 1.2.4.4). Catalysed by 2-oxoisovalerate dehydrogenase E1 component subunit alpha: BCKDHA; 2-oxoisovalerate dehydrogenase E1 component subunit beta: BCKDHB.
  2-(alpha-Hydroxypropyl)thiamine diphosphate <=> Enzyme N6-(S-propyldihydrolipoyl)lysine. 2-(alpha-Hydroxypropyl)thiamine diphosphate + Enzyme N6-(lipoyl)lysine <=> Enzyme N6-(S-propyldihydrolipoyl)lysine + Thiamin diphosphate (R10997, EC 1.2.4.4). Catalysed by 2-oxoisovalerate dehydrogenase E1 component subunit alpha: BCKDHA; 2-oxoisovalerate dehydrogenase E1 component subunit beta: BCKDHB.
  (S)-3-Methyl-2-oxopentanoic acid <=> [Dihydrolipoyllysine-residue (2-methylpropanoyl)transferase] S-(2-methylbutanoyl)dihydrolipoyllysine. (S)-3-Methyl-2-oxopentanoic acid + Enzyme N6-(lipoyl)lysine <=> [Dihydrolipoyllysine-residue (2-methylpropanoyl)transferase] S-(2-methylbutanoyl)dihydrolipoyllysine + CO2 (R04225, EC 1.2.4.4). Catalysed by 2-oxoisovalerate dehydrogenase E1 component subunit alpha: BCKDHA; 2-oxoisovalerate dehydrogenase E1 component subunit beta: BCKDHB.
  (S)-2-Methylbutanoyl-CoA <=> [Dihydrolipoyllysine-residue (2-methylpropanoyl)transferase] S-(2-methylbutanoyl)dihydrolipoyllysine. (S)-2-Methylbutanoyl-CoA + Enzyme N6-(dihydrolipoyl)lysine <=> CoA + [Dihydrolipoyllysine-residue (2-methylpropanoyl)transferase] S-(2-methylbutanoyl)dihydrolipoyllysine (R03174, EC 2.3.1.168). Catalysed by 2-oxoisovalerate dehydrogenase E2 component (dihydrolipoyl transacylase): DBT.
  D-Fructose <=> D-Fructose 6-phosphate. ATP + D-Fructose <=> ADP + D-Fructose 6-phosphate (R00760, EC 2.7.1.1). Catalysed by hexokinase: HKDC1, HK3, HK1, HK2.
  D-Fructose <=> D-Fructose 1-phosphate. ATP + D-Fructose <=> ADP + D-Fructose 1-phosphate (R00866, EC 2.7.1.3). Catalysed by ketohexokinase: KHK (121491348).
  D-Fructose 1-phosphate <=> Glycerone phosphate. D-Fructose 1-phosphate <=> Glycerone phosphate + D-Glyceraldehyde (R02568, EC 4.1.2.13). Catalysed by fructose-bisphosphate aldolase, class I: ALDOC, ALDOA, 121494322, ALDOB, 121495195, 121498168.
  alpha-D-Glucose <=> beta-D-Glucose (R01602, EC 5.1.3.3). Catalysed by aldose 1-epimerase: GALM.
  beta-D-Glucose <=> beta-D-Glucose 6-phosphate. ATP + beta-D-Glucose <=> ADP + beta-D-Glucose 6-phosphate (R01600, EC 2.7.1.1, 2.7.1.2). Catalysed by hexokinase: HKDC1, HK3, HK1, HK2; glucokinase: GCK.
  beta-D-Glucose <=> beta-D-Glucose 6-phosphate. beta-D-Glucose + ADP <=> beta-D-Glucose 6-phosphate + AMP (R09086, EC 2.7.1.147). Catalysed by ADP-dependent glucokinase: ADPGK.
  alpha-D-Glucose <=> Dextrin. Dextrin + H2O <=> D-Glucose + Dextrin (R01791, EC 3.2.1.10, 3.2.1.3). Catalysed by sucrase-isomaltase: SI (121477625); maltase-glucoamylase: 121489170, MGAM (121489171).
  alpha-D-Glucose 6-phosphate <=> alpha-D-Glucose. alpha-D-Glucose 6-phosphate + H2O <=> alpha-D-Glucose + Orthophosphate (R01788, EC 3.1.3.9). Catalysed by glucose-6-phosphatase: G6PC3 (121472640), G6PC1 (121473770), G6PC2 (121501492).
  (Man)1 (Ser/Thr)1 <=> (GlcNAc)1 (Man)1 (Ser/Thr)1. UDP-N-acetyl-D-glucosamine + G13027 <=> UDP + G13026 (R07619, EC 2.4.1.-). Catalysed by beta-1,2-N-acetylglucosaminyltransferase: POMGNT1 (121481515).
  (GlcNAc)1 (Man)1 (Ser/Thr)1 <=> (GlcNAc)2 (Man)1 (Ser/Thr)1. UDP-N-acetyl-D-glucosamine + G13026 <=> UDP + G13028 (R07621, EC 2.4.1.-). Catalysed by mannosyl alpha-1,6-glycoprotein beta-1,6-N-acetyl-glucosaminyltransferase, isozyme B: MGAT5B.
  CTP <=> CMP. CTP + H2O <=> CMP + Diphosphate (R00515, EC 3.6.1.9, 3.6.1.-). Catalysed by ectonucleotide pyrophosphatase/phosphodiesterase family member 1/3: ENPP1, 121491391; putative bifunctional nucleoside triphosphate pyrophosphatase / methyltransferase: ASMTL (121482905).
  CMP <=> Cytidine. CMP + H2O <=> Cytidine + Orthophosphate (R00511, EC 3.1.3.5, 3.1.3.91). Catalysed by 5'-nucleotidase: NT5C, NT5C1A, NT5C2, NT5C1B, NT5M; 5'-nucleotidase: NT5E; 7-methylguanosine nucleotidase: NT5C3B (121473921), NT5C3A (121474863).
  Cytidine <=> Uridine. Cytidine + H2O <=> Uridine + Ammonia (R01878, EC 3.5.4.5). Catalysed by cytidine deaminase: CDA (121498099).
  Malonate <=> Malonyl-CoA. ATP + Malonate + CoA <=> AMP + Diphosphate + Malonyl-CoA (R12300, EC 6.2.1.76, 6.2.1.-). Catalysed by malonyl-CoA/methylmalonyl-CoA synthetase: ACSF3.
  CMP <=> Cytidine. ATP + Cytidine <=> ADP + CMP (R00513, EC 2.7.1.48). Catalysed by uridine kinase: UCK1 (121473367), UCKL1 (121478334), UCK2 (121501630).
  CMP <=> Cytidine. UTP + Cytidine <=> UDP + CMP (R00516). Catalysed by uridine kinase: UCK1, UCKL1, UCK2.
  CMP <=> Cytidine. GTP + Cytidine <=> GDP + CMP (R00517, EC 2.7.1.48). Catalysed by uridine kinase: UCK1, UCKL1, UCK2.
  CMP <=> Cytidine. dATP + Cytidine <=> dADP + CMP (R01548). Catalysed by uridine kinase: UCK1, UCKL1, UCK2.
  CMP <=> Cytidine. dGTP + Cytidine <=> dGDP + CMP (R02091). Catalysed by uridine kinase: UCK1, UCKL1, UCK2.
  CMP <=> Cytidine. dCTP + Cytidine <=> dCDP + CMP (R02371). Catalysed by uridine kinase: UCK1, UCKL1, UCK2.
  CMP <=> Cytidine. dUTP + Cytidine <=> dUDP + CMP (R02372). Catalysed by uridine kinase: UCK1, UCKL1, UCK2.
  CTP <=> CDP. CTP + H2O <=> CDP + Orthophosphate (R00569, EC 3.6.1.5). Catalysed by apyrase: ENTPD8, ENTPD3, ENTPD1.
  CDP <=> CMP. ATP + CMP <=> ADP + CDP (R00512, EC 2.7.4.14). Catalysed by UMP-CMP kinase: CMPK1, 121496467; UMP-CMP kinase 2, mitochondrial: CMPK2.
  CDP <=> CMP. CDP + H2O <=> CMP + Orthophosphate (R00514, EC 3.6.1.5). Catalysed by apyrase: ENTPD8, ENTPD3, ENTPD1.
  dCTP <=> dCMP. dCTP + H2O <=> dCMP + Diphosphate (R01668, EC 3.6.1.12). Catalysed by dCTP diphosphatase: DCTPP1 (121488164).
  UTP <=> UDP. UTP + H2O <=> UDP + Orthophosphate (R00159, EC 3.6.1.5). Catalysed by apyrase: ENTPD8, ENTPD3, ENTPD1.
  dUDP <=> dUMP. ATP + dUMP <=> ADP + dUDP (R02098, EC 2.7.4.9). Catalysed by dTMP kinase: DTYMK.
  dUMP <=> dCMP. dCMP + H2O <=> dUMP + Ammonia (R01663, EC 3.5.4.12). Catalysed by dCMP deaminase: DCTD (121489781).
  L-Lysine + Biotin <=> Biocytin. Biocytin + H2O <=> Biotin + L-Lysine (R01077, EC 3.5.1.12). Catalysed by biotinidase: BTD (121478712).
  D-Proline <=> 1-Pyrroline-2-carboxylate. D-Proline + Oxygen <=> 1-Pyrroline-2-carboxylate + Hydrogen peroxide (R02894, EC 1.4.3.3). Catalysed by D-amino-acid oxidase: DAO.
  Cadaverine <=> 5-Aminopentanal. Cadaverine + H2O + Oxygen <=> 5-Aminopentanal + Ammonia + Hydrogen peroxide (R06740, EC 1.4.3.21). Catalysed by primary-amine oxidase: 121472881.
  (S)-2,3,4,5-Tetrahydropyridine-2-carboxylate <=> L-Pipecolate. L-Pipecolate + Oxygen <=> (S)-2,3,4,5-Tetrahydropyridine-2-carboxylate + Hydrogen peroxide (R02204, EC 1.5.3.7). Catalysed by sarcosine oxidase / L-pipecolate oxidase: PIPOX.
  L-Serine <=> D-Serine (R00589, EC 5.1.1.18). Catalysed by serine racemase: SRR (121472971).
  L-Serine <=> Dehydroalanine. L-Serine <=> Dehydroalanine + H2O (R00590, EC 4.3.1.17). Catalysed by L-serine/L-threonine ammonia-lyase: SDS, SDSL.

The pathway described above: Metabolic pathways - Vulpes lagopus (Arctic fox)
KEGG pathway vlg01100
